Exchange/demand reactions in Homo sapiens (part 5 of 12)
Subsystem of ecModel (SysBioChalmers/EnzymeConstrained_humanModels), a genome-scale metabolic model of Homo sapiens. It holds 3318 reactions and 3 genes.

1382. Exchange of Psyllium-Glycocholic Acid Complex (reversible) (EX_psylchol[e]_REV)
   Psillium-Glycocholic Acid Complex [boundary] => Psillium-Glycocholic Acid Complex [extracellular]

1383. Exchange of Psyllium-Taurocholic Acid Complex (EX_psyltchol[e])
   Psyllium-Taurocholic Acid Complex [extracellular] => Psyllium-Taurocholic Acid Complex [boundary]

1384. Exchange of Psyllium-Taurocholic Acid Complex (reversible) (EX_psyltchol[e]_REV)
   Psyllium-Taurocholic Acid Complex [boundary] => Psyllium-Taurocholic Acid Complex [extracellular]

1385. Exchange of Psyllium-Taurodeoxycholic Acid Complex (EX_psyltdechol[e])
   Psyllium-Taurodeoxycholic Acid Complex [extracellular] => Psyllium-Taurodeoxycholic Acid Complex [boundary]

1386. Exchange of Psyllium-Taurodeoxycholic Acid Complex (reversible) (EX_psyltdechol[e]_REV)
   Psyllium-Taurodeoxycholic Acid Complex [boundary] => Psyllium-Taurodeoxycholic Acid Complex [extracellular]

1387. Exchange of Sulfocysteine (EX_sfcys[e])
   S-Sulfo-L-Cysteine [extracellular] => S-Sulfo-L-Cysteine [boundary]

1388. Exchange of Sulfocysteine (reversible) (EX_sfcys[e]_REV)
   S-Sulfo-L-Cysteine [boundary] => S-Sulfo-L-Cysteine [extracellular]

1389. Exchange of Taurodeoxycholic Acid (EX_tdechola[e])
   taurodeoxycholate [extracellular] => taurodeoxycholate [boundary]

1390. Exchange of Taurodeoxycholic Acid (reversible) (EX_tdechola[e]_REV)
   taurodeoxycholate [boundary] => taurodeoxycholate [extracellular]

1391. Exchange of Cysteaminium (EX_cysam[e])
   cysteamine [extracellular] => cysteamine [boundary]

1392. Exchange of Cysteaminium (reversible) (EX_cysam[e]_REV)
   cysteamine [boundary] => cysteamine [extracellular]

1393. Exchange of Dephospho Coenzyme A (EX_dpcoa[e])
   dephospho-CoA [extracellular] => dephospho-CoA [boundary]

1394. Exchange of Dephospho Coenzyme A (reversible) (EX_dpcoa[e]_REV)
   dephospho-CoA [boundary] => dephospho-CoA [extracellular]

1395. Exchange of FMN (EX_fmn[e])
   FMN [extracellular] => FMN [boundary]

1396. Exchange of FMN (reversible) (EX_fmn[e]_REV)
   FMN [boundary] => FMN [extracellular]

1397. Exchange of Hypotaurine (EX_hyptaur[e])
   hypotaurine [extracellular] => hypotaurine [boundary]

1398. Exchange of Hypotaurine (reversible) (EX_hyptaur[e]_REV)
   hypotaurine [boundary] => hypotaurine [extracellular]

1399. Exchange of Pantetheine 4-Phosphate (EX_pan4p[e])
   phosphopantetheine [extracellular] => phosphopantetheine [boundary]

1400. Exchange of Pantetheine 4-Phosphate (reversible) (EX_pan4p[e]_REV)
   phosphopantetheine [boundary] => phosphopantetheine [extracellular]

1401. Exchange of Pantetheine (EX_ptth[e])
   pantetheine [extracellular] => pantetheine [boundary]

1402. Exchange of Pantetheine (reversible) (EX_ptth[e]_REV)
   pantetheine [boundary] => pantetheine [extracellular]

1403. Exchange of 3- (4-Hydroxyphenyl)Pyruvate (EX_34hpp[e])
   4-hydroxyphenylpyruvate [extracellular] => 4-hydroxyphenylpyruvate [boundary]

1404. Exchange of 3- (4-Hydroxyphenyl)Pyruvate (reversible) (EX_34hpp[e]_REV)
   4-hydroxyphenylpyruvate [boundary] => 4-hydroxyphenylpyruvate [extracellular]

1405. Exchange of 3-Methyl-2-Oxobutanoate (EX_3mob[e])
   3-methyl-2-oxobutyrate [extracellular] => 3-methyl-2-oxobutyrate [boundary]

1406. Exchange of 3-Methyl-2-Oxobutanoate (reversible) (EX_3mob[e]_REV)
   3-methyl-2-oxobutyrate [boundary] => 3-methyl-2-oxobutyrate [extracellular]

1407. Exchange of 3-Methyl-2-Oxopentanoate (EX_3mop[e])
   2-oxo-3-methylvalerate [extracellular] => 2-oxo-3-methylvalerate [boundary]

1408. Exchange of 3-Methyl-2-Oxopentanoate (reversible) (EX_3mop[e]_REV)
   2-oxo-3-methylvalerate [boundary] => 2-oxo-3-methylvalerate [extracellular]

1409. Exchange of 4-Methyl-2-Oxopentanoate (EX_4mop[e])
   4-methyl-2-oxopentanoate [extracellular] => 4-methyl-2-oxopentanoate [boundary]

1410. Exchange of 4-Methyl-2-Oxopentanoate (reversible) (EX_4mop[e]_REV)
   4-methyl-2-oxopentanoate [boundary] => 4-methyl-2-oxopentanoate [extracellular]

1411. Exchange of 5-S-Methyl-5-Thioadenosine (EX_5mta[e])
   5-methylthioadenosine [extracellular] => 5-methylthioadenosine [boundary]

1412. Exchange of 5-S-Methyl-5-Thioadenosine (reversible) (EX_5mta[e]_REV)
   5-methylthioadenosine [boundary] => 5-methylthioadenosine [extracellular]

1413. Exchange of 5-Oxoprolinate (EX_5oxpro[e])
   5-oxoproline [extracellular] => 5-oxoproline [boundary]

1414. Exchange of 5-Oxoprolinate (reversible) (EX_5oxpro[e]_REV)
   5-oxoproline [boundary] => 5-oxoproline [extracellular]

1415. Exchange of 5-Amino-1- (5-Phospho-D-Ribosyl)Imidazole-4-Carboxamide (EX_aicar[e])
   AICAR [extracellular] => AICAR [boundary]

1416. Exchange of 5-Amino-1- (5-Phospho-D-Ribosyl)Imidazole-4-Carboxamide (reversible) (EX_aicar[e]_REV)
   AICAR [boundary] => AICAR [extracellular]

1417. Exchange of Anthranilate (EX_anth[e])
   anthranilate [extracellular] => anthranilate [boundary]

1418. Exchange of Anthranilate (reversible) (EX_anth[e]_REV)
   anthranilate [boundary] => anthranilate [extracellular]

1419. Exchange of N-Carbamoyl-L-Aspartate (EX_cbasp[e])
   N-carbamoyl-L-aspartate [extracellular] => N-carbamoyl-L-aspartate [boundary]

1420. Exchange of N-Carbamoyl-L-Aspartate (reversible) (EX_cbasp[e]_REV)
   N-carbamoyl-L-aspartate [boundary] => N-carbamoyl-L-aspartate [extracellular]

1421. Exchange of 2-Phospho-D-Glycerate (EX_2pg[e])
   2-phospho-D-glycerate [extracellular] => 2-phospho-D-glycerate [boundary]

1422. Exchange of 2-Phospho-D-Glycerate (reversible) (EX_2pg[e]_REV)
   2-phospho-D-glycerate [boundary] => 2-phospho-D-glycerate [extracellular]

1423. Exchange of 5-Hydroxyindoleacetate (EX_5hoxindoa[e])
   5-hydroxyindoleacetate [extracellular] => 5-hydroxyindoleacetate [boundary]

1424. Exchange of 5-Hydroxyindoleacetate (reversible) (EX_5hoxindoa[e]_REV)
   5-hydroxyindoleacetate [boundary] => 5-hydroxyindoleacetate [extracellular]

1425. Exchange of N-Carbamoyl-Beta-Alaninate (EX_cala[e])
   3-ureidopropionate [extracellular] => 3-ureidopropionate [boundary]

1426. Exchange of N-Carbamoyl-Beta-Alaninate (reversible) (EX_cala[e]_REV)
   3-ureidopropionate [boundary] => 3-ureidopropionate [extracellular]

1427. Exchange of Choline Phosphate (EX_cholp[e])
   phosphocholine [extracellular] => phosphocholine [boundary]

1428. Exchange of Choline Phosphate (reversible) (EX_cholp[e]_REV)
   phosphocholine [boundary] => phosphocholine [extracellular]

1429. Exchange of L-Cystathionine (EX_cyst_L[e])
   L-cystathionine [extracellular] => L-cystathionine [boundary]

1430. Exchange of L-Cystathionine (reversible) (EX_cyst_L[e]_REV)
   L-cystathionine [boundary] => L-cystathionine [extracellular]

1431. Exchange of Deoxycytidylic Acid (EX_dcmp[e])
   dCMP [extracellular] => dCMP [boundary]

1432. Exchange of Deoxycytidylic Acid (reversible) (EX_dcmp[e]_REV)
   dCMP [boundary] => dCMP [extracellular]

1433. Exchange of N,N-Dimethylglycine (EX_dmgly[e])
   dimethylglycine [extracellular] => dimethylglycine [boundary]

1434. Exchange of N,N-Dimethylglycine (reversible) (EX_dmgly[e]_REV)
   dimethylglycine [boundary] => dimethylglycine [extracellular]

1435. Exchange of Ethanolamine Phosphate (EX_ethamp[e])
   ethanolamine-phosphate [extracellular] => ethanolamine-phosphate [boundary]

1436. Exchange of Ethanolamine Phosphate (reversible) (EX_ethamp[e]_REV)
   ethanolamine-phosphate [boundary] => ethanolamine-phosphate [extracellular]

1437. Exchange of Glycerophosphocholine (EX_g3pc[e])
   sn-glycerol-3-PC [extracellular] => sn-glycerol-3-PC [boundary]

1438. Exchange of Glycerophosphocholine (reversible) (EX_g3pc[e]_REV)
   sn-glycerol-3-PC [boundary] => sn-glycerol-3-PC [extracellular]

1439. Exchange of D-Glyceraldehyde (EX_glyald[e])
   glyceraldehyde [extracellular] => glyceraldehyde [boundary]

1440. Exchange of D-Glyceraldehyde (reversible) (EX_glyald[e]_REV)
   glyceraldehyde [boundary] => glyceraldehyde [extracellular]

1441. Exchange of Guanidinoacetic Acid (EX_gudac[e])
   guanidinoacetate [extracellular] => guanidinoacetate [boundary]

1442. Exchange of Guanidinoacetic Acid (reversible) (EX_gudac[e]_REV)
   guanidinoacetate [boundary] => guanidinoacetate [extracellular]

1443. Exchange of L-Homocysteine (EX_hcys_L[e])
   homocysteine [extracellular] => homocysteine [boundary]

1444. Exchange of L-Homocysteine (reversible) (EX_hcys_L[e]_REV)
   homocysteine [boundary] => homocysteine [extracellular]

1445. Ex_icit[e] (EX_icit[e])
   isocitrate [extracellular] => isocitrate [boundary]

1446. Ex_icit[e] (reversible) (EX_icit[e]_REV)
   isocitrate [boundary] => isocitrate [extracellular]

1447. Exchange of Kynurenic Acid (EX_kynate[e])
   4-hydroxy-2-quinolinecarboxylic acid [extracellular] => 4-hydroxy-2-quinolinecarboxylic acid [boundary]

1448. Exchange of Kynurenic Acid (reversible) (EX_kynate[e]_REV)
   4-hydroxy-2-quinolinecarboxylic acid [boundary] => 4-hydroxy-2-quinolinecarboxylic acid [extracellular]

1449. Exchange of L-2-Aminoadipate (EX_L2aadp[e])
   L-2-aminoadipate [extracellular] => L-2-aminoadipate [boundary]

1450. Exchange of L-2-Aminoadipate (reversible) (EX_L2aadp[e]_REV)
   L-2-aminoadipate [boundary] => L-2-aminoadipate [extracellular]

1451. Exchange of L-Kynurenine (EX_Lkynr[e])
   kynurenine [extracellular] => kynurenine [boundary]

1452. Exchange of L-Kynurenine (reversible) (EX_Lkynr[e]_REV)
   kynurenine [boundary] => kynurenine [extracellular]

1453. Exchange of Phosphoenolpyruvate (EX_pep[e])
   PEP [extracellular] => PEP [boundary]

1454. Exchange of Phosphoenolpyruvate (reversible) (EX_pep[e]_REV)
   PEP [boundary] => PEP [extracellular]

1455. Exchange of Quinolinic Acid (EX_quln[e])
   quinolinate [extracellular] => quinolinate [boundary]

1456. Exchange of Quinolinic Acid (reversible) (EX_quln[e]_REV)
   quinolinate [boundary] => quinolinate [extracellular]

1457. Exchange of Xanthylic Acid (EX_xmp[e])
   xanthosine-5-phosphate [extracellular] => xanthosine-5-phosphate [boundary]

1458. Exchange of Xanthylic Acid (reversible) (EX_xmp[e]_REV)
   xanthosine-5-phosphate [boundary] => xanthosine-5-phosphate [extracellular]

1459. Exchange of Xanthosine (EX_xtsn[e])
   xanthosine [extracellular] => xanthosine [boundary]

1460. Exchange of Xanthosine (reversible) (EX_xtsn[e]_REV)
   xanthosine [boundary] => xanthosine [extracellular]

1461. Exchange of 3-Phospho-D-Glycerate (EX_3pg[e])
   3-phospho-D-glycerate [extracellular] => 3-phospho-D-glycerate [boundary]

1462. Exchange of 3-Phospho-D-Glycerate (reversible) (EX_3pg[e]_REV)
   3-phospho-D-glycerate [boundary] => 3-phospho-D-glycerate [extracellular]

1463. Exchange (EX_3hanthrn[e])
   3-hydroxyanthranilate [extracellular] => 3-hydroxyanthranilate [boundary]

1464. Exchange  (reversible) (EX_3hanthrn[e]_REV)
   3-hydroxyanthranilate [boundary] => 3-hydroxyanthranilate [extracellular]

1465. Exchange (EX_udpglcur[e])
   UDP-glucuronate [extracellular] => UDP-glucuronate [boundary]

1466. Exchange  (reversible) (EX_udpglcur[e]_REV)
   UDP-glucuronate [boundary] => UDP-glucuronate [extracellular]

1467. Exchange (EX_hLkynr[e])
   3-hydroxy-L-kynurenine [extracellular] => 3-hydroxy-L-kynurenine [boundary]

1468. Exchange  (reversible) (EX_hLkynr[e]_REV)
   3-hydroxy-L-kynurenine [boundary] => 3-hydroxy-L-kynurenine [extracellular]

1469. Exchange (EX_nicrnt[e])
   nicotinate ribonucleotide [extracellular] => nicotinate ribonucleotide [boundary]

1470. Exchange  (reversible) (EX_nicrnt[e]_REV)
   nicotinate ribonucleotide [boundary] => nicotinate ribonucleotide [extracellular]

1471. Exchange (EX_orot5p[e])
   orotidine-5-phosphate [extracellular] => orotidine-5-phosphate [boundary]

1472. Exchange  (reversible) (EX_orot5p[e]_REV)
   orotidine-5-phosphate [boundary] => orotidine-5-phosphate [extracellular]

1473. Exchange of Glycerophosphoric Acid (EX_glyc3p[e])
   sn-glycerol-3-phosphate [extracellular] => sn-glycerol-3-phosphate [boundary]

1474. Exchange of Glycerophosphoric Acid (reversible) (EX_glyc3p[e]_REV)
   sn-glycerol-3-phosphate [boundary] => sn-glycerol-3-phosphate [extracellular]

1475. Exchange of L-Arginosuccinic Acid (EX_argsuc[e])
   argininosuccinate [extracellular] => argininosuccinate [boundary]

1476. Exchange of L-Arginosuccinic Acid (reversible) (EX_argsuc[e]_REV)
   argininosuccinate [boundary] => argininosuccinate [extracellular]

1477. Exchange of O-Acetylcarnitine (EX_acrn[e])
   O-acetylcarnitine [extracellular] => O-acetylcarnitine [boundary]

1478. Exchange of O-Acetylcarnitine (reversible) (EX_acrn[e]_REV)
   O-acetylcarnitine [boundary] => O-acetylcarnitine [extracellular]

1479. Exchange of O-Propanoylcarnitine (EX_pcrn[e])
   O-propanoylcarnitine [extracellular] => O-propanoylcarnitine [boundary]

1480. Exchange of O-Propanoylcarnitine (reversible) (EX_pcrn[e]_REV)
   O-propanoylcarnitine [boundary] => O-propanoylcarnitine [extracellular]

1481. Exchange of 6Z,9Z-Octadecadienoylcarnitine (EX_lneldccrn[e])
   (6Z,9Z)-octadecadienoylcarnitine [extracellular] => (6Z,9Z)-octadecadienoylcarnitine [boundary]

1482. Exchange of 6Z,9Z-Octadecadienoylcarnitine (reversible) (EX_lneldccrn[e]_REV)
   (6Z,9Z)-octadecadienoylcarnitine [boundary] => (6Z,9Z)-octadecadienoylcarnitine [extracellular]

1483. Exchange of L-Oleoylcarnitine (EX_odecrn[e])
   octadecenoylcarnitine(5) [extracellular] => octadecenoylcarnitine(5) [boundary]

1484. Exchange of L-Oleoylcarnitine (reversible) (EX_odecrn[e]_REV)
   octadecenoylcarnitine(5) [boundary] => octadecenoylcarnitine(5) [extracellular]

1485. Exchange of O-Octadecanoyl-R-Carnitine (EX_stcrn[e])
   stearoylcarnitine [extracellular] => stearoylcarnitine [boundary]

1486. Exchange of O-Octadecanoyl-R-Carnitine (reversible) (EX_stcrn[e]_REV)
   stearoylcarnitine [boundary] => stearoylcarnitine [extracellular]

1487. Exchange of L-Palmitoylcarnitine (EX_pmtcrn[e])
   L-palmitoylcarnitine [extracellular] => L-palmitoylcarnitine [boundary]

1488. Exchange of L-Palmitoylcarnitine (reversible) (EX_pmtcrn[e]_REV)
   L-palmitoylcarnitine [boundary] => L-palmitoylcarnitine [extracellular]

1489. Exchange of Palmitoleoyl-Carnitine (EX_hdcecrn[e])
   palmitoleoyl-carnitine [extracellular] => palmitoleoyl-carnitine [boundary]

1490. Exchange of Palmitoleoyl-Carnitine (reversible) (EX_hdcecrn[e]_REV)
   palmitoleoyl-carnitine [boundary] => palmitoleoyl-carnitine [extracellular]

1491. Exchange of 3-Methyl-Thio-Propionate (EX_3mtp[e])
   3-Methyl-Thio-Propionate [extracellular] => 3-Methyl-Thio-Propionate [boundary]

1492. Exchange of 3-Methyl-Thio-Propionate (reversible) (EX_3mtp[e]_REV)
   3-Methyl-Thio-Propionate [boundary] => 3-Methyl-Thio-Propionate [extracellular]

1493. Exchange of 8, 9-EET (EX_C14769[e])
   8,9-EET [extracellular] => 8,9-EET [boundary]

1494. Exchange of 8, 9-EET (reversible) (EX_C14769[e]_REV)
   8,9-EET [boundary] => 8,9-EET [extracellular]

1495. Exchange of 12-Hydroperoxyeicosa-5, 8, 10, 14-Tetraenoate (EX_12HPET[e])
   12(S)-HPETE [extracellular] => 12(S)-HPETE [boundary]

1496. Exchange of 12-Hydroperoxyeicosa-5, 8, 10, 14-Tetraenoate (reversible) (EX_12HPET[e]_REV)
   12(S)-HPETE [boundary] => 12(S)-HPETE [extracellular]

1497. Exchange of 15(S)-HPETE (EX_15HPET[e])
   15(S)-HPETE [extracellular] => 15(S)-HPETE [boundary]

1498. Exchange of 15(S)-HPETE (reversible) (EX_15HPET[e]_REV)
   15(S)-HPETE [boundary] => 15(S)-HPETE [extracellular]

1499. Exchange of 15-Keto-Prostaglandin F2A (EX_15kprostgf2[e])
   15-Keto-Prostaglandin F2A [extracellular] => 15-Keto-Prostaglandin F2A [boundary]

1500. Exchange of 15-Keto-Prostaglandin F2A (reversible) (EX_15kprostgf2[e]_REV)
   15-Keto-Prostaglandin F2A [boundary] => 15-Keto-Prostaglandin F2A [extracellular]

1501. Exchange of 21-Hydroxypregnenolone (EX_21hprgnlone[e])
   21-Hydroxypregnenolone [extracellular] => 21-Hydroxypregnenolone [boundary]

1502. Exchange of 21-Hydroxypregnenolone (reversible) (EX_21hprgnlone[e]_REV)
   21-Hydroxypregnenolone [boundary] => 21-Hydroxypregnenolone [extracellular]

1503. Exchange of 2-Oxoadipate (EX_2oxoadp[e])
   2-oxoadipate [extracellular] => 2-oxoadipate [boundary]

1504. Exchange of 2-Oxoadipate (reversible) (EX_2oxoadp[e]_REV)
   2-oxoadipate [boundary] => 2-oxoadipate [extracellular]

1505. Exchange of 3- (4-Hydroxyphenyl)Lactate (EX_34hpl[e])
   4-hydroxyphenyllactate [extracellular] => 4-hydroxyphenyllactate [boundary]

1506. Exchange of 3- (4-Hydroxyphenyl)Lactate (reversible) (EX_34hpl[e]_REV)
   4-hydroxyphenyllactate [boundary] => 4-hydroxyphenyllactate [extracellular]

1507. Exchange of 3-Hydroxy-2-Methylpropanoate (EX_3hmp[e])
   3-hydroxyisobutyrate [extracellular] => 3-hydroxyisobutyrate [boundary]

1508. Exchange of 3-Hydroxy-2-Methylpropanoate (reversible) (EX_3hmp[e]_REV)
   3-hydroxyisobutyrate [boundary] => 3-hydroxyisobutyrate [extracellular]

1509. Exchange of 3-Hydroxypropionate (EX_3hpp[e])
   hydracrylate [extracellular] => hydracrylate [boundary]

1510. Exchange of 3-Hydroxypropionate (reversible) (EX_3hpp[e]_REV)
   hydracrylate [boundary] => hydracrylate [extracellular]

1511. Exchange of 3- (3-Hydroxy-Phenyl)Propionate Hydroxy Derivative Glucuronide (EX_3hpppnohgluc[e])
   3-(3-Hydroxy-Phenyl)Propionate Hydroxy Derivative Glucuronide [extracellular] => 3-(3-Hydroxy-Phenyl)Propionate Hydroxy Derivative Glucuronide [boundary]

1512. Exchange of 3- (3-Hydroxy-Phenyl)Propionate Hydroxy Derivative Glucuronide (reversible) (EX_3hpppnohgluc[e]_REV)
   3-(3-Hydroxy-Phenyl)Propionate Hydroxy Derivative Glucuronide [boundary] => 3-(3-Hydroxy-Phenyl)Propionate Hydroxy Derivative Glucuronide [extracellular]

1513. Exchange of Methyl-Histidine (EX_3mhis[e])
   3-Methylhistidine [extracellular] => 3-Methylhistidine [boundary]

1514. Exchange of Methyl-Histidine (reversible) (EX_3mhis[e]_REV)
   3-Methylhistidine [boundary] => 3-Methylhistidine [extracellular]

1515. Exchange of 3-Ureidoisobutyrate (EX_3uib[e])
   3-ureidoisobutyrate [extracellular] => 3-ureidoisobutyrate [boundary]

1516. Exchange of 3-Ureidoisobutyrate (reversible) (EX_3uib[e]_REV)
   3-ureidoisobutyrate [boundary] => 3-ureidoisobutyrate [extracellular]

1517. Exchange of 4-Acetamidobutanoate (EX_4aabutn[e])
   4-acetamidobutanoate [extracellular] => 4-acetamidobutanoate [boundary]

1518. Exchange of 4-Acetamidobutanoate (reversible) (EX_4aabutn[e]_REV)
   4-acetamidobutanoate [boundary] => 4-acetamidobutanoate [extracellular]

1519. Exchange of 4- (Trimethylammonio)Butanoate (EX_4tmeabutn[e])
   gamma-butyrobetaine [extracellular] => gamma-butyrobetaine [boundary]

1520. Exchange of 4- (Trimethylammonio)Butanoate (reversible) (EX_4tmeabutn[e]_REV)
   gamma-butyrobetaine [boundary] => gamma-butyrobetaine [extracellular]

1521. Exchange of 5, 6-Dihydrothymine (EX_56dthm[e])
   dihydrothymine [extracellular] => dihydrothymine [boundary]

1522. Exchange of 5, 6-Dihydrothymine (reversible) (EX_56dthm[e]_REV)
   dihydrothymine [boundary] => dihydrothymine [extracellular]

1523. Exchange of 5, 6-Dihydrouracil (EX_56dura[e])
   5,6-Dihydrouracil [extracellular] => 5,6-Dihydrouracil [boundary]

1524. Exchange of 5, 6-Dihydrouracil (reversible) (EX_56dura[e]_REV)
   5,6-Dihydrouracil [boundary] => 5,6-Dihydrouracil [extracellular]

1525. Exchange of 5(S)-HPETE (EX_5HPET[e])
   5(S)-HPETE [extracellular] => 5(S)-HPETE [boundary]

1526. Exchange of 5(S)-HPETE (reversible) (EX_5HPET[e]_REV)
   5(S)-HPETE [boundary] => 5(S)-HPETE [extracellular]

1527. Exchange of Cholesta-5, 7-Dien-3Beta-Ol (EX_7dhchsterol[e])
   provitamin D3 [extracellular] => provitamin D3 [boundary]

1528. Exchange of Cholesta-5, 7-Dien-3Beta-Ol (reversible) (EX_7dhchsterol[e]_REV)
   provitamin D3 [boundary] => provitamin D3 [extracellular]

1529. Exchange of Acetyl-Glycine (EX_acgly[e])
   Acetyl-Glycine [extracellular] => Acetyl-Glycine [boundary]

1530. Exchange of Acetyl-Glycine (reversible) (EX_acgly[e]_REV)
   Acetyl-Glycine [boundary] => Acetyl-Glycine [extracellular]

1531. Exchange of Acetyl-Lysine (EX_aclys[e])
   Acetyl-L-Lysine [extracellular] => Acetyl-L-Lysine [boundary]

1532. Exchange of Acetyl-Lysine (reversible) (EX_aclys[e]_REV)
   Acetyl-L-Lysine [boundary] => Acetyl-L-Lysine [extracellular]

1533. Exchange of N (2)-Acetyl-L-Ornithine (EX_acorn[e])
   N-acetylornithine [extracellular] => N-acetylornithine [boundary]

1534. Exchange of N (2)-Acetyl-L-Ornithine (reversible) (EX_acorn[e]_REV)
   N-acetylornithine [boundary] => N-acetylornithine [extracellular]

1535. Exchange of Acetyl-Threonine (EX_acthr_L[e])
   Acetyl-Threonine [extracellular] => Acetyl-Threonine [boundary]

1536. Exchange of Acetyl-Threonine (reversible) (EX_acthr_L[e]_REV)
   Acetyl-Threonine [boundary] => Acetyl-Threonine [extracellular]

1537. Exchange of Adipic Acid (EX_adpac[e])
   Adipic Acid [extracellular] => Adipic Acid [boundary]

1538. Exchange of Adipic Acid (reversible) (EX_adpac[e]_REV)
   Adipic Acid [boundary] => Adipic Acid [extracellular]

1539. Exchange of 2-Hydroxyadipic Acid (EX_adpoh[e])
   2-Hydroxyadipic Acid [extracellular] => 2-Hydroxyadipic Acid [boundary]

1540. Exchange of 2-Hydroxyadipic Acid (reversible) (EX_adpoh[e]_REV)
   2-Hydroxyadipic Acid [boundary] => 2-Hydroxyadipic Acid [extracellular]

1541. Exchange of 19-Hydroxyandrost-4-Ene-3, 17-Dione (EX_and19one[e])
   19-Hydroxyandrost-4-Ene-3,17-Dione [extracellular] => 19-Hydroxyandrost-4-Ene-3,17-Dione [boundary]

1542. Exchange of 19-Hydroxyandrost-4-Ene-3, 17-Dione (reversible) (EX_and19one[e]_REV)
   19-Hydroxyandrost-4-Ene-3,17-Dione [boundary] => 19-Hydroxyandrost-4-Ene-3,17-Dione [extracellular]

1543. Exchange of O-Arachidonoyl Ethanolamine (EX_aracheth[e])
   O-Arachidonoyl Ethanolamine [extracellular] => O-Arachidonoyl Ethanolamine [boundary]

1544. Exchange of O-Arachidonoyl Ethanolamine (reversible) (EX_aracheth[e]_REV)
   O-Arachidonoyl Ethanolamine [boundary] => O-Arachidonoyl Ethanolamine [extracellular]

1545. Exchange of Biliverdin (EX_biliverd[e])
   biliverdin [extracellular] => biliverdin [boundary]

1546. Exchange of Biliverdin (reversible) (EX_biliverd[e]_REV)
   biliverdin [boundary] => biliverdin [extracellular]

1547. (S)-2-Aminobutanoate (EX_C02356[e])
   (S)-2-aminobutanoate [extracellular] => (S)-2-aminobutanoate [boundary]

1548. (S)-2-Aminobutanoate (reversible) (EX_C02356[e]_REV)
   (S)-2-aminobutanoate [boundary] => (S)-2-aminobutanoate [extracellular]

1549. Exchange of N-Acetylmethionine (EX_C02712[e])
   N-acetylmethionine [extracellular] => N-acetylmethionine [boundary]

1550. Exchange of N-Acetylmethionine (reversible) (EX_C02712[e]_REV)
   N-acetylmethionine [boundary] => N-acetylmethionine [extracellular]

1551. Exchange of 13(S)-HPODE (EX_C04717[e])
   13(S)-HPODE [extracellular] => 13(S)-HPODE [boundary]

1552. Exchange of 13(S)-HPODE (reversible) (EX_C04717[e]_REV)
   13(S)-HPODE [boundary] => 13(S)-HPODE [extracellular]

1553. Exchange of 5(S)-HETE (EX_C04805[e])
   5(S)-HETE [extracellular] => 5(S)-HETE [boundary]

1554. Exchange of 5(S)-HETE (reversible) (EX_C04805[e]_REV)
   5(S)-HETE [boundary] => 5(S)-HETE [extracellular]

1555. Exchange of Prostaglandin J2 (EX_C05957[e])
   prostaglandin J2 [extracellular] => prostaglandin J2 [boundary]

1556. Exchange of Prostaglandin J2 (reversible) (EX_C05957[e]_REV)
   prostaglandin J2 [boundary] => prostaglandin J2 [extracellular]

1557. Exchange of Lipoxin A4 (EX_C06314[e])
   lipoxin A4 [extracellular] => lipoxin A4 [boundary]

1558. Exchange of Lipoxin A4 (reversible) (EX_C06314[e]_REV)
   lipoxin A4 [boundary] => lipoxin A4 [extracellular]

1559. Exchange of Lipoxin B4 (EX_C06315[e])
   lipoxin B4 [extracellular] => lipoxin B4 [boundary]

1560. Exchange of Lipoxin B4 (reversible) (EX_C06315[e]_REV)
   lipoxin B4 [boundary] => lipoxin B4 [extracellular]

1561. Exchange of Anandamide (EX_C11695[e])
   anandamide [extracellular] => anandamide [boundary]

1562. Exchange of Anandamide (reversible) (EX_C11695[e]_REV)
   anandamide [boundary] => anandamide [extracellular]

1563. Exchange of 5, 6-EET (EX_C14768[e])
   5,6-EET [extracellular] => 5,6-EET [boundary]

1564. Exchange of 5, 6-EET (reversible) (EX_C14768[e]_REV)
   5,6-EET [boundary] => 5,6-EET [extracellular]

1565. Exchange of 11, 12-EET (EX_C14770[e])
   11,12-EET [extracellular] => 11,12-EET [boundary]

1566. Exchange of 11, 12-EET (reversible) (EX_C14770[e]_REV)
   11,12-EET [boundary] => 11,12-EET [extracellular]

1567. Exchange of 14, 15-EET (EX_C14771[e])
   14,15-EET [extracellular] => 14,15-EET [boundary]

1568. Exchange of 14, 15-EET (reversible) (EX_C14771[e]_REV)
   14,15-EET [boundary] => 14,15-EET [extracellular]

1569. Exchange of 9 (10)-Epome (EX_C14825[e])
   9(10)-EpOME [extracellular] => 9(10)-EpOME [boundary]

1570. Exchange of 9 (10)-Epome (reversible) (EX_C14825[e]_REV)
   9(10)-EpOME [boundary] => 9(10)-EpOME [extracellular]

1571. Exchange of 12 (13)-Epome (EX_C14826[e])
   12(13)-EpOME [extracellular] => 12(13)-EpOME [boundary]

1572. Exchange of 12 (13)-Epome (reversible) (EX_C14826[e]_REV)
   12(13)-EpOME [boundary] => 12(13)-EpOME [extracellular]

1573. 6-Oxo-Prostaglandin F1Alpha (EX_CE0955[e])
   6-oxo-prostaglandin F1alpha [extracellular] => 6-oxo-prostaglandin F1alpha [boundary]

1574. 6-Oxo-Prostaglandin F1Alpha (reversible) (EX_CE0955[e]_REV)
   6-oxo-prostaglandin F1alpha [boundary] => 6-oxo-prostaglandin F1alpha [extracellular]

1575. Transport of 5Beta-Cholestane-3Alpha, 7Alpha, 12Alpha, 24S, 25-Pentol, ABC Transport (EX_CE1273[e])
   5beta-cholestane-3alpha,7alpha,12alpha,24s,25-pentol [extracellular] => 5beta-cholestane-3alpha,7alpha,12alpha,24s,25-pentol [boundary]

1576. Transport of 5Beta-Cholestane-3Alpha, 7Alpha, 12Alpha, 24S, 25-Pentol, ABC Transport (reversible) (EX_CE1273[e]_REV)
   5beta-cholestane-3alpha,7alpha,12alpha,24s,25-pentol [boundary] => 5beta-cholestane-3alpha,7alpha,12alpha,24s,25-pentol [extracellular]

1577. Exchange of 8-Dehydrocholesterol (EX_CE1297[e])
   8-Dehydrocholesterol [extracellular] => 8-Dehydrocholesterol [boundary]

1578. Exchange of 8-Dehydrocholesterol (reversible) (EX_CE1297[e]_REV)
   8-Dehydrocholesterol [boundary] => 8-Dehydrocholesterol [extracellular]

1579. Exchange of Acetyl-Alanine (EX_CE1554[e])
   N-acetyl-L-alanine [extracellular] => N-acetyl-L-alanine [boundary]

1580. Exchange of Acetyl-Alanine (reversible) (EX_CE1554[e]_REV)
   N-acetyl-L-alanine [boundary] => N-acetyl-L-alanine [extracellular]

1581. Exchange of N-Acetyl-L-Asparagine (EX_CE1557[e])
   N-acetyl-L-asparagine [extracellular] => N-acetyl-L-asparagine [boundary]

1582. Exchange of N-Acetyl-L-Asparagine (reversible) (EX_CE1557[e]_REV)
   N-acetyl-L-asparagine [boundary] => N-acetyl-L-asparagine [extracellular]

1583. Exchange of Beta-Hydroxy-Beta-Methylbutyrate (EX_CE2028[e])
   beta-hydroxy-beta-methylbutyrate [extracellular] => beta-hydroxy-beta-methylbutyrate [boundary]

1584. Exchange of Beta-Hydroxy-Beta-Methylbutyrate (reversible) (EX_CE2028[e]_REV)
   beta-hydroxy-beta-methylbutyrate [boundary] => beta-hydroxy-beta-methylbutyrate [extracellular]

1585. Exchange of 3-O-Methyldopa (EX_CE2176[e])
   3-O-methyldopa [extracellular] => 3-O-methyldopa [boundary]

1586. Exchange of 3-O-Methyldopa (reversible) (EX_CE2176[e]_REV)
   3-O-methyldopa [boundary] => 3-O-methyldopa [extracellular]

1587. Exchange of 6-Trans-Leukotriene B4 (EX_CE2445[e])
   6-trans-LTB4 [extracellular] => 6-trans-LTB4 [boundary]

1588. Exchange of 6-Trans-Leukotriene B4 (reversible) (EX_CE2445[e]_REV)
   6-trans-LTB4 [boundary] => 6-trans-LTB4 [extracellular]

1589. Exchange of 15-Hydroxy- (8Z, 11Z, 13E)-Eicosatrienoate (EX_CE2537[e])
   15(S)-HETrE [extracellular] => 15(S)-HETrE [boundary]

1590. Exchange of 15-Hydroxy- (8Z, 11Z, 13E)-Eicosatrienoate (reversible) (EX_CE2537[e]_REV)
   15(S)-HETrE [boundary] => 15(S)-HETrE [extracellular]

1591. Exchange of 15-Deoxy-Pgd2 (EX_CE5304[e])
   15-deoxy-PGD2 [extracellular] => 15-deoxy-PGD2 [boundary]

1592. Exchange of 15-Deoxy-Pgd2 (reversible) (EX_CE5304[e]_REV)
   15-deoxy-PGD2 [boundary] => 15-deoxy-PGD2 [extracellular]

1593. Exchange of Androsterone Sulfate (EX_CE6031[e])
   androsterone sulfate [extracellular] => androsterone sulfate [boundary]

1594. Exchange of Androsterone Sulfate (reversible) (EX_CE6031[e]_REV)
   androsterone sulfate [boundary] => androsterone sulfate [extracellular]

1595. Exchange of 5, 12, 20-Trihete (EX_CE6247[e])
   5,12,20-TriHETE [extracellular] => 5,12,20-TriHETE [boundary]

1596. Exchange of 5, 12, 20-Trihete (reversible) (EX_CE6247[e]_REV)
   5,12,20-TriHETE [boundary] => 5,12,20-TriHETE [extracellular]

1597. Exchange of 15(S)-HEPE (EX_CE7082[e])
   15(S)-HEPE [extracellular] => 15(S)-HEPE [boundary]

1598. Exchange of 15(S)-HEPE (reversible) (EX_CE7082[e]_REV)
   15(S)-HEPE [boundary] => 15(S)-HEPE [extracellular]

1599. Exchange of Leukotriene B5 (EX_CE7083[e])
   leukotriene B5 [extracellular] => leukotriene B5 [boundary]

1600. Exchange of Leukotriene B5 (reversible) (EX_CE7083[e]_REV)
   leukotriene B5 [boundary] => leukotriene B5 [extracellular]

1601. Exchange of 14, 15-DIHETE (EX_CE7172[e])
   14,15-DiHETE [extracellular] => 14,15-DiHETE [boundary]

1602. Exchange of 14, 15-DIHETE (reversible) (EX_CE7172[e]_REV)
   14,15-DiHETE [boundary] => 14,15-DiHETE [extracellular]

1603. Exchange of Cortisone (EX_cortsn[e])
   cortisone [extracellular] => cortisone [boundary]

1604. Exchange of Cortisone (reversible) (EX_cortsn[e]_REV)
   cortisone [boundary] => cortisone [extracellular]

1605. Exchange of C12:0-Ethanolamide, Didecanoyl Ethanolamide (EX_didecaeth[e])
   C12:0-Ethanolamide, Didecanoyl Ethanolamide [extracellular] => C12:0-Ethanolamide, Didecanoyl Ethanolamide [boundary]

1606. Exchange of C12:0-Ethanolamide, Didecanoyl Ethanolamide (reversible) (EX_didecaeth[e]_REV)
   C12:0-Ethanolamide, Didecanoyl Ethanolamide [boundary] => C12:0-Ethanolamide, Didecanoyl Ethanolamide [extracellular]

1607. Exchange of Dihomo-Gamma-Linolenoyl Ethanolamide (EX_diholineth[e])
   Dihomo-Gamma-Linolenoyl Ethanolamide [extracellular] => Dihomo-Gamma-Linolenoyl Ethanolamide [boundary]

1608. Exchange of Dihomo-Gamma-Linolenoyl Ethanolamide (reversible) (EX_diholineth[e]_REV)
   Dihomo-Gamma-Linolenoyl Ethanolamide [boundary] => Dihomo-Gamma-Linolenoyl Ethanolamide [extracellular]

1609. Exchange of Docosahexaenoyl Ethanolamide (EX_docohxeth[e])
   Docosahexaenoyl Ethanolamide [extracellular] => Docosahexaenoyl Ethanolamide [boundary]

1610. Exchange of Docosahexaenoyl Ethanolamide (reversible) (EX_docohxeth[e]_REV)
   Docosahexaenoyl Ethanolamide [boundary] => Docosahexaenoyl Ethanolamide [extracellular]

1611. Exchange of Docosatetraenoyl Ethanolamide (22:4, Delta 7, 10, 13, 16) (EX_docteteth[e])
   Docosatetraenoyl Ethanolamide (22:4, Delta 7, 10, 13, 16) [extracellular] => Docosatetraenoyl Ethanolamide (22:4, Delta 7, 10, 13, 16) [boundary]

1612. Exchange of Docosatetraenoyl Ethanolamide (22:4, Delta 7, 10, 13, 16) (reversible) (EX_docteteth[e]_REV)
   Docosatetraenoyl Ethanolamide (22:4, Delta 7, 10, 13, 16) [boundary] => Docosatetraenoyl Ethanolamide (22:4, Delta 7, 10, 13, 16) [extracellular]

1613. Exchange of Dodecanedioic Acid (EX_dodecanac[e])
   Dodecanedioic Acid [extracellular] => Dodecanedioic Acid [boundary]

1614. Exchange of Dodecanedioic Acid (reversible) (EX_dodecanac[e]_REV)
   Dodecanedioic Acid [boundary] => Dodecanedioic Acid [extracellular]

1615. Exchange of Elaidic Carnitine (EX_elaidcrn[e])
   (9E)-octadecenoylcarnitine [extracellular] => (9E)-octadecenoylcarnitine [boundary]

1616. Exchange of Elaidic Carnitine (reversible) (EX_elaidcrn[e]_REV)
   (9E)-octadecenoylcarnitine [boundary] => (9E)-octadecenoylcarnitine [extracellular]

1617. Exchange of N-Formimidoyl-L-Glutamate (EX_forglu[e])
   N-formimino-L-glutamate [extracellular] => N-formimino-L-glutamate [boundary]

1618. Exchange of N-Formimidoyl-L-Glutamate (reversible) (EX_forglu[e]_REV)
   N-formimino-L-glutamate [boundary] => N-formimino-L-glutamate [extracellular]

1619. Exchange of Methylmalonate (EX_HC00900[e])
   methylmalonate [extracellular] => methylmalonate [boundary]

1620. Exchange of Methylmalonate (reversible) (EX_HC00900[e]_REV)
   methylmalonate [boundary] => methylmalonate [extracellular]

1621. Exchange of Heptadecanoyl Thanolamide (C17:0) (EX_hepdeceth[e])
   Heptadecanoyl Thanolamide (C17:0) [extracellular] => Heptadecanoyl Thanolamide (C17:0) [boundary]

1622. Exchange of Heptadecanoyl Thanolamide (C17:0) (reversible) (EX_hepdeceth[e]_REV)
   Heptadecanoyl Thanolamide (C17:0) [boundary] => Heptadecanoyl Thanolamide (C17:0) [extracellular]

1623. Exchange of Hexadecenoyl Ethanolamide, C16:1-Ethanolamide (Delta 9) (EX_hexdeceeth[e])
   Hexadecenoyl Ethanolamide, C16:1-Ethanolamide (Delta 9) [extracellular] => Hexadecenoyl Ethanolamide, C16:1-Ethanolamide (Delta 9) [boundary]

1624. Exchange of Hexadecenoyl Ethanolamide, C16:1-Ethanolamide (Delta 9) (reversible) (EX_hexdeceeth[e]_REV)
   Hexadecenoyl Ethanolamide, C16:1-Ethanolamide (Delta 9) [boundary] => Hexadecenoyl Ethanolamide, C16:1-Ethanolamide (Delta 9) [extracellular]

1625. Exchange of Hexadecanediocacid (EX_hexdiac[e])
   Hexadecanediocacid [extracellular] => Hexadecanediocacid [boundary]

1626. Exchange of Hexadecanediocacid (reversible) (EX_hexdiac[e]_REV)
   Hexadecanediocacid [boundary] => Hexadecanediocacid [extracellular]

1627. Exchange of Homogentisate (EX_hgentis[e])
   homogentisate [extracellular] => homogentisate [boundary]

1628. Exchange of Homogentisate (reversible) (EX_hgentis[e]_REV)
   homogentisate [boundary] => homogentisate [extracellular]

1629. Exchange of Homocarnosine (EX_hmcarn[e])
   Homocarnosine [extracellular] => Homocarnosine [boundary]

1630. Exchange of Homocarnosine (reversible) (EX_hmcarn[e]_REV)
   Homocarnosine [boundary] => Homocarnosine [extracellular]

1631. Exchange of Homocitrulline (EX_hmcr[e])
   Homocitrulline [extracellular] => Homocitrulline [boundary]

1632. Exchange of Homocitrulline (reversible) (EX_hmcr[e]_REV)
   Homocitrulline [boundary] => Homocitrulline [extracellular]

1633. Exchange of Hexanoate (EX_hxcoa[e])
   hexanoyl-CoA [extracellular] => hexanoyl-CoA [boundary]

1634. Exchange of Hexanoate (reversible) (EX_hxcoa[e]_REV)
   hexanoyl-CoA [boundary] => hexanoyl-CoA [extracellular]

1635. Exchange of W-Carboxy Leukotriene B4 (EX_leuktrB4wcooh[e])
   20-COOH-LTB4 [extracellular] => 20-COOH-LTB4 [boundary]

1636. Exchange of W-Carboxy Leukotriene B4 (reversible) (EX_leuktrB4wcooh[e]_REV)
   20-COOH-LTB4 [boundary] => 20-COOH-LTB4 [extracellular]

1637. Exchnage for W-Hydroxyl Leukotriene B4 (EX_leuktrB4woh[e])
   20-OH-LTB4 [extracellular] => 20-OH-LTB4 [boundary]

1638. Exchnage for W-Hydroxyl Leukotriene B4 (reversible) (EX_leuktrB4woh[e]_REV)
   20-OH-LTB4 [boundary] => 20-OH-LTB4 [extracellular]

1639. Exchange of Linoleoyl Ethanolamide (EX_lineth[e])
   Linoleoyl Ethanolamide [extracellular] => Linoleoyl Ethanolamide [boundary]

1640. Exchange of Linoleoyl Ethanolamide (reversible) (EX_lineth[e]_REV)
   Linoleoyl Ethanolamide [boundary] => Linoleoyl Ethanolamide [extracellular]

1641. Exchange of Linoleyl Carnitine (EX_lnlccrn[e])
   linoleic-carnitine [extracellular] => linoleic-carnitine [boundary]

1642. Exchange of Linoleyl Carnitine (reversible) (EX_lnlccrn[e]_REV)
   linoleic-carnitine [boundary] => linoleic-carnitine [extracellular]

1643. Exchange of L-Pipecolic Acid (EX_Lpipecol[e])
   L-pipecolate [extracellular] => L-pipecolate [boundary]

1644. Exchange of L-Pipecolic Acid (reversible) (EX_Lpipecol[e]_REV)
   L-pipecolate [boundary] => L-pipecolate [extracellular]

1645. Exchange of 1-Arachidonoyl Glycerol (EX_magarachi_hs[e])
   1-Arachidonoyl Glycerol [extracellular] => 1-Arachidonoyl Glycerol [boundary]

1646. Exchange of 1-Arachidonoyl Glycerol (reversible) (EX_magarachi_hs[e]_REV)
   1-Arachidonoyl Glycerol [boundary] => 1-Arachidonoyl Glycerol [extracellular]

1647. Exchange of 1-Linoleoylglycerol (EX_maglinl_hs[e])
   1-Linoleoylglycerol [extracellular] => 1-Linoleoylglycerol [boundary]

1648. Exchange of 1-Linoleoylglycerol (reversible) (EX_maglinl_hs[e]_REV)
   1-Linoleoylglycerol [boundary] => 1-Linoleoylglycerol [extracellular]

1649. Exchange of 1-Oleoylglycerol (EX_magole_hs[e])
   1-Oleoylglycerol [extracellular] => 1-Oleoylglycerol [boundary]

1650. Exchange of 1-Oleoylglycerol (reversible) (EX_magole_hs[e]_REV)
   1-Oleoylglycerol [boundary] => 1-Oleoylglycerol [extracellular]

1651. Exchange of 1-Palmitoylglycerol (EX_magpalm_hs[e])
   1-Palmitoylglycerol [extracellular] => 1-Palmitoylglycerol [boundary]